Nucleotide metabolism - Pasteurella multocida 36950
KEGG pathway pmp01232
Organism: Pasteurella multocida 36950 (Prokaryotes > Bacteria > other Gammaproteobacteria > Pasteurella)
Derived from the reference map by orthology, which does not show that the pathway is active here.
Class: Pathway map

Deoxyribonucleotide biosynthesis, ADP/GDP/CDP/UDP => dATP/dGTP/dCTP/dUTP (module M00053, complete in this genome)
1) ADP => dADP. dADP + Thioredoxin disulfide + H2O <=> Thioredoxin + ADP (R02017, EC 1.17.4.1). Catalysed by ribonucleoside-diphosphate reductase alpha chain: nrdA (Pmu_07840); ribonucleoside-diphosphate reductase beta chain: nrdB (Pmu_07860).
2) dADP <=> dATP. ATP + dADP <=> ADP + dATP (R01137, EC 2.7.4.6). Catalysed by nucleoside-diphosphate kinase: ndk (Pmu_01320).
3) New starting compound: GDP => dGDP. dGDP + Thioredoxin disulfide + H2O <=> GDP + Thioredoxin (R02019, EC 1.17.4.1). Catalysed by ribonucleoside-diphosphate reductase alpha chain: nrdA; ribonucleoside-diphosphate reductase beta chain: nrdB.
4) dGDP <=> dGTP. ATP + dGDP <=> ADP + dGTP (R01857, EC 2.7.4.6). Catalysed by nucleoside-diphosphate kinase: ndk.
5) New starting compound: CDP => dCDP. dCDP + Thioredoxin disulfide + H2O <=> Thioredoxin + CDP (R02024, EC 1.17.4.1). Catalysed by ribonucleoside-diphosphate reductase alpha chain: nrdA; ribonucleoside-diphosphate reductase beta chain: nrdB.
6) dCDP <=> dCTP. ATP + dCDP <=> ADP + dCTP (R02326, EC 2.7.4.6). Catalysed by nucleoside-diphosphate kinase: ndk.
7) New starting compound: UDP <=> dUDP. dUDP + Thioredoxin disulfide + H2O <=> Thioredoxin + UDP (R02018, EC 1.17.4.1). Catalysed by ribonucleoside-diphosphate reductase alpha chain: nrdA; ribonucleoside-diphosphate reductase beta chain: nrdB.
8) dUDP <=> dUTP. ATP + dUDP <=> ADP + dUTP (R02331, EC 2.7.4.6). Catalysed by nucleoside-diphosphate kinase: ndk.

Pyrimidine deoxyribonucleotide biosynthesis, UDP => dTTP (module M00938, complete in this genome)
1) UDP <=> dUDP. Reaction R02018 (nrdA, nrdB), as in step 7 of module M00053.
2) dUDP <=> dUTP. Reaction R02331 (ndk), as in step 8 of module M00053.
3) dUTP => dUMP. dUTP + H2O <=> dUMP + Diphosphate (R02100, EC 3.6.1.23). Catalysed by dUTP diphosphatase: dut (Pmu_00080).
4) dUMP => dTMP. dUMP + 5,10-Methylenetetrahydrofolate <=> Dihydrofolate + dTMP (R02101, EC 2.1.1.45). Catalysed by thymidylate synthase: thyA (Pmu_12400).
5) dTMP => dTDP. ATP + dTMP <=> ADP + dTDP (R02094, EC 2.7.4.9). Catalysed by dTMP kinase: tmk (Pmu_21050).
6) dTDP <=> dTTP. ATP + dTDP <=> ADP + dTTP (R02093, EC 2.7.4.6). Catalysed by nucleoside-diphosphate kinase: ndk.

Guanine ribonucleotide biosynthesis, IMP => GDP,GTP (module M00050, complete in this genome)
1) IMP => Xanthosine 5'-phosphate. IMP + NAD+ + H2O <=> Xanthosine 5'-phosphate + NADH + H+ (R01130, EC 1.1.1.205). Catalysed by IMP dehydrogenase: guaB (Pmu_10120).
2) Xanthosine 5'-phosphate => GMP. ATP + Xanthosine 5'-phosphate + Ammonia <=> AMP + Diphosphate + GMP (R01230, EC 6.3.5.2). Catalysed by GMP synthase (glutamine-hydrolysing): guaA (Pmu_10140). Alternatively: ATP + Xanthosine 5'-phosphate + L-Glutamine + H2O <=> AMP + Diphosphate + GMP + L-Glutamate (R01231, EC 6.3.5.2). Catalysed by GMP synthase (glutamine-hydrolysing): guaA.
3) GMP <=> GDP. ATP + GMP <=> ADP + GDP (R00332, EC 2.7.4.8). Catalysed by guanylate kinase: gmk (Pmu_02550).
4) GDP <=> GTP. ATP + GDP <=> ADP + GTP (R00330, EC 2.7.4.6). Catalysed by nucleoside-diphosphate kinase: ndk.

Pyrimidine ribonucleotide biosynthesis, UMP => UDP/UTP,CDP/CTP (module M00052, complete in this genome)
1) UMP <=> UDP. ATP + UMP <=> ADP + UDP (R00158, EC 2.7.4.22). Catalysed by uridylate kinase: pyrH (Pmu_13590).
2) UDP <=> UTP. ATP + UDP <=> ADP + UTP (R00156, EC 2.7.4.6). Catalysed by nucleoside-diphosphate kinase: ndk.
3) UTP => CTP. ATP + UTP + Ammonia <=> ADP + Orthophosphate + CTP (R00571, EC 6.3.4.2). Catalysed by CTP synthase: pyrG (Pmu_14620). Alternatively: ATP + UTP + L-Glutamine + H2O <=> ADP + Orthophosphate + CTP + L-Glutamate (R00573, EC 6.3.4.2). Catalysed by CTP synthase: pyrG.
4) CTP <=> CDP. ATP + CDP <=> ADP + CTP (R00570, EC 2.7.4.6). Catalysed by nucleoside-diphosphate kinase: ndk.

Adenine ribonucleotide biosynthesis, IMP => ADP,ATP (module M00049, complete in this genome)
1) IMP => N6-(1,2-Dicarboxyethyl)-AMP. GTP + IMP + L-Aspartate <=> GDP + Orthophosphate + N6-(1,2-Dicarboxyethyl)-AMP (R01135, EC 6.3.4.4). Catalysed by adenylosuccinate synthase: purA (Pmu_02370).
2) N6-(1,2-Dicarboxyethyl)-AMP => AMP. N6-(1,2-Dicarboxyethyl)-AMP <=> Fumarate + AMP (R01083, EC 4.3.2.2). Catalysed by adenylosuccinate lyase: purB (Pmu_14830).
3) AMP <=> ADP. ATP + AMP <=> 2 ADP (R00127, EC 2.7.4.3). Catalysed by adenylate kinase: adk (Pmu_10240).
4) ADP <=> ATP. ATP + NDP <=> ADP + Nucleoside triphosphate (R00331, EC 2.7.4.6). Catalysed by nucleoside-diphosphate kinase: ndk.

Adenine ribonucleotide degradation, AMP => Urate (module M00958, partly present)
1) AMP => IMP. Reaction R00181. No gene is listed for this step.
2) IMP => Inosine. IMP + H2O <=> Inosine + Orthophosphate (R01126, EC 3.1.3.5, 3.1.3.-). Catalysed by 5'/3'-nucleotidase: surE (Pmu_18800); GMP/IMP 5'-nucleotidase: yrfG (Pmu_18070).
3) From the substrate of step 1: AMP => Adenosine. AMP + H2O <=> Adenosine + Orthophosphate (R00183, EC 3.1.3.5). Catalysed by 5'/3'-nucleotidase: surE.
4) Adenosine => Inosine. Adenosine + H2O <=> Inosine + Ammonia (R01560, EC 3.5.4.4). Catalysed by purine-nucleoside/S-methyl-5'-thioadenosine phosphorylase / adenosine deaminase: Pmu_20590.
5) Inosine <=> Hypoxanthine. Inosine + Orthophosphate <=> Hypoxanthine + alpha-D-Ribose 1-phosphate (R01863, EC 2.4.2.1). Catalysed by purine-nucleoside phosphorylase: deoD (Pmu_19520); purine-nucleoside/S-methyl-5'-thioadenosine phosphorylase / adenosine deaminase: Pmu_20590.
6) Hypoxanthine => Xanthine. Reaction R01768 or R01769. No gene is listed for this step.
7) Xanthine => Urate. Reaction R02103 or R02107. No gene is listed for this step.

Guanine ribonucleotide degradation, GMP => Urate (module M00959, partly present)
1) GMP => Guanosine. GMP + H2O <=> Guanosine + Orthophosphate (R01227, EC 3.1.3.5, 3.1.3.-). Catalysed by 5'/3'-nucleotidase: surE; GMP/IMP 5'-nucleotidase: yrfG.
2) Guanosine <=> Guanine. Guanosine + Orthophosphate <=> Guanine + alpha-D-Ribose 1-phosphate (R02147, EC 2.4.2.1). Catalysed by purine-nucleoside phosphorylase: deoD; purine-nucleoside/S-methyl-5'-thioadenosine phosphorylase / adenosine deaminase: Pmu_20590.
3) Guanine => Xanthine. Reaction R01676. No gene is listed for this step.
4) Xanthine => Urate. Reaction R02103 or R02107. No gene is listed for this step.

Further reactions
* AMP => Adenine. AMP + H2O <=> Adenine + D-Ribose 5-phosphate (R00182, EC 3.2.2.4). Catalysed by pyrimidine/purine-5'-nucleotide nucleosidase: ygdH (Pmu_05440).
* Adenine <=> AMP. AMP + Diphosphate <=> Adenine + 5-Phospho-alpha-D-ribose 1-diphosphate (R00190, EC 2.4.2.7). Catalysed by adenine phosphoribosyltransferase: apt (Pmu_04270).
* Hypoxanthine => IMP. IMP + Diphosphate <=> Hypoxanthine + 5-Phospho-alpha-D-ribose 1-diphosphate (R01132, EC 2.4.2.8). Catalysed by hypoxanthine phosphoribosyltransferase: hpt (Pmu_11920).
* dGTP => Deoxyguanosine. dGTP + H2O <=> Deoxyguanosine + Triphosphate (R01856, EC 3.1.5.1). Catalysed by dGTPase: Pmu_09660.
* dGMP => Deoxyguanosine. dGMP + H2O <=> Deoxyguanosine + Orthophosphate (R01968, EC 3.1.3.5, 3.1.3.89). Catalysed by 5'/3'-nucleotidase: surE; 5'-deoxynucleotidase: Pmu_08190.
* Deoxyguanosine <=> Guanine. Deoxyguanosine + Orthophosphate <=> Guanine + 2-Deoxy-D-ribose 1-phosphate (R01969, EC 2.4.2.1). Catalysed by purine-nucleoside phosphorylase: deoD.
* Guanine => GMP. GMP + Diphosphate <=> Guanine + 5-Phospho-alpha-D-ribose 1-diphosphate (R01229, EC 2.4.2.22, 2.4.2.8). Catalysed by hypoxanthine phosphoribosyltransferase: hpt; xanthine phosphoribosyltransferase: gpt (Pmu_16000).
* dGMP <=> dGDP. ATP + dGMP <=> ADP + dGDP (R02090, EC 2.7.4.8). Catalysed by guanylate kinase: gmk.
* CMP => Cytosine. CMP + H2O <=> Cytosine + D-Ribose 5-phosphate (R00510, EC 3.2.2.10). Catalysed by pyrimidine/purine-5'-nucleotide nucleosidase: ygdH.
* Cytosine => Uracil. Cytosine + H2O <=> Uracil + Ammonia (R00974, EC 3.5.4.1). Catalysed by cytosine/creatinine deaminase: codA (Pmu_06320).
* Uracil => UMP. UMP + Diphosphate <=> Uracil + 5-Phospho-alpha-D-ribose 1-diphosphate (R00966, EC 2.4.2.9). Catalysed by uracil phosphoribosyltransferase: upp (Pmu_13040); pyrimidine operon attenuation protein / uracil phosphoribosyltransferase: pyrR (Pmu_21820).
* UMP => Uridine. UMP + H2O <=> Uridine + Orthophosphate (R00963, EC 3.1.3.5, 3.1.3.-). Catalysed by 5'/3'-nucleotidase: surE; pyrimidine 5'-nucleotidase: yjjG (Pmu_14530).
* Uridine => UMP. ATP + Uridine <=> ADP + UMP (R00964, EC 2.7.1.48). Catalysed by uridine kinase: udk (Pmu_02210).
* UMP => Uracil. UMP + H2O <=> Uracil + D-Ribose 5-phosphate (R12955, EC 3.2.2.10). Catalysed by pyrimidine/purine-5'-nucleotide nucleosidase: ygdH.
* Uridine => UMP. GTP + Uridine <=> GDP + UMP (R00968, EC 2.7.1.48). Catalysed by uridine kinase: udk.
* Uridine => Uracil. Uridine + H2O <=> Uracil + D-Ribose (R01080, EC 3.2.2.3). Catalysed by inosine/uridine nucleosidase: rihA (Pmu_15710).
* Uridine <=> Uracil. Uridine + Orthophosphate <=> Uracil + alpha-D-Ribose 1-phosphate (R01876, EC 2.4.2.3). Catalysed by uridine phosphorylase: udp (Pmu_18400).
* CMP => Cytidine. CMP + H2O <=> Cytidine + Orthophosphate (R00511, EC 3.1.3.5, 3.1.3.-). Catalysed by 5'/3'-nucleotidase: surE; pyrimidine 5'-nucleotidase: yjjG.
* Cytidine => CMP. ATP + Cytidine <=> ADP + CMP (R00513, EC 2.7.1.48). Catalysed by uridine kinase: udk.
* CMP <=> CDP. ATP + CMP <=> ADP + CDP (R00512, EC 2.7.4.25). Catalysed by CMP/dCMP kinase: cmk (Pmu_08830).
* Cytidine => CMP. GTP + Cytidine <=> GDP + CMP (R00517, EC 2.7.1.48). Catalysed by uridine kinase: udk.
* Cytidine => Uridine. Cytidine + H2O <=> Uridine + Ammonia (R01878, EC 3.5.4.5). Catalysed by cytidine deaminase: cdd (Pmu_10470).
* dUMP => dUDP. ATP + dUMP <=> ADP + dUDP (R02098, EC 2.7.4.9). Catalysed by dTMP kinase: tmk.
* dUMP => Deoxyuridine. dUMP + H2O <=> Deoxyuridine + Orthophosphate (R02102, EC 3.1.3.5, 3.1.3.89, 3.1.3.-). Catalysed by 5'/3'-nucleotidase: surE; 5'-deoxynucleotidase: Pmu_08190; pyrimidine 5'-nucleotidase: yjjG.
* Deoxyuridine => dUMP. ATP + Deoxyuridine <=> ADP + dUMP (R02099, EC 2.7.1.21). Catalysed by thymidine kinase: tdk (Pmu_21480).
* dCMP => Deoxycytidine. dCMP + H2O <=> Deoxycytidine + Orthophosphate (R01664, EC 3.1.3.5, 3.1.3.89, 3.1.3.-). Catalysed by 5'/3'-nucleotidase: surE; 5'-deoxynucleotidase: Pmu_08190; pyrimidine 5'-nucleotidase: yjjG.
* dCMP <=> dCDP. ATP + dCMP <=> ADP + dCDP (R01665, EC 2.7.4.25). Catalysed by CMP/dCMP kinase: cmk.
* Deoxycytidine => Deoxyuridine. Deoxycytidine + H2O <=> Deoxyuridine + Ammonia (R02485, EC 3.5.4.5). Catalysed by cytidine deaminase: cdd.
* dCTP => dUTP. dCTP + H2O <=> dUTP + Ammonia (R02325, EC 3.5.4.13). Catalysed by dCTP deaminase: dcd (Pmu_02220).
* dTMP => Thymidine. dTMP + H2O <=> Thymidine + Orthophosphate (R01569, EC 3.1.3.5, 3.1.3.89, 3.1.3.-). Catalysed by 5'/3'-nucleotidase: surE; 5'-deoxynucleotidase: Pmu_08190; pyrimidine 5'-nucleotidase: yjjG.
* Thymidine => dTMP. ATP + Thymidine <=> ADP + dTMP (R01567, EC 2.7.1.21). Catalysed by thymidine kinase: tdk.
* dTMP => Thymine. dTMP + H2O <=> Thymine + 2-Deoxy-D-ribose 1-phosphate (R12956, EC 3.2.2.10). Catalysed by pyrimidine/purine-5'-nucleotide nucleosidase: ygdH.
* dTTP => dTMP. dTTP + H2O <=> dTMP + Diphosphate (R11323, EC 3.6.1.9, 3.6.1.-). Catalysed by nucleoside triphosphate diphosphatase: mazG (Pmu_19460); nucleoside triphosphate pyrophosphatase: Pmu_19290.
* Inosine => Hypoxanthine. Inosine + H2O <=> Hypoxanthine + D-Ribose (R01770, EC 3.2.2.2). Catalysed by inosine/uridine nucleosidase: rihA.
* Adenosine <=> Adenine. Adenosine + Orthophosphate <=> Adenine + alpha-D-Ribose 1-phosphate (R01561, EC 2.4.2.1). Catalysed by purine-nucleoside phosphorylase: deoD; purine-nucleoside/S-methyl-5'-thioadenosine phosphorylase / adenosine deaminase: Pmu_20590.
* Xanthine => Xanthosine 5'-phosphate. Xanthosine 5'-phosphate + Diphosphate <=> Xanthine + 5-Phospho-alpha-D-ribose 1-diphosphate (R02142, EC 2.4.2.22, 2.4.2.8). Catalysed by hypoxanthine phosphoribosyltransferase: hpt; xanthine phosphoribosyltransferase: gpt.
* Xanthosine 5'-phosphate => Xanthosine. Xanthosine 5'-phosphate + H2O <=> Xanthosine + Orthophosphate (R02719, EC 3.1.3.5). Catalysed by 5'/3'-nucleotidase: surE.
* Xanthosine <=> Xanthine. Xanthosine + Orthophosphate <=> Xanthine + alpha-D-Ribose 1-phosphate (R02297, EC 2.4.2.1). Catalysed by purine-nucleoside phosphorylase: deoD.
* ATP => AMP. ATP + H2O <=> AMP + Diphosphate (R00087, EC 3.6.1.9). Catalysed by nucleoside triphosphate diphosphatase: mazG.
* ATP => dATP. ATP + Formate <=> dATP + CO2 + H2O (R11634, EC 1.1.98.6). Catalysed by ribonucleoside-triphosphate reductase (formate): nrdD (Pmu_02350).
* GTP => GMP. GTP + H2O <=> GMP + Diphosphate (R00426, EC 3.6.1.9). Catalysed by nucleoside triphosphate diphosphatase: mazG.
* GTP => dGTP. GTP + Formate <=> dGTP + CO2 + H2O (R11633, EC 1.1.98.6). Catalysed by ribonucleoside-triphosphate reductase (formate): nrdD.
* UTP => UMP. UTP + H2O <=> UMP + Diphosphate (R00662, EC 3.6.1.9, 3.6.1.-). Catalysed by nucleoside triphosphate diphosphatase: mazG; nucleoside triphosphate pyrophosphatase: Pmu_19290.
* UTP => dUTP. UTP + Formate <=> dUTP + CO2 + H2O (R11635, EC 1.1.98.6). Catalysed by ribonucleoside-triphosphate reductase (formate): nrdD.
* CTP => CMP. CTP + H2O <=> CMP + Diphosphate (R00515, EC 3.6.1.9, 3.6.1.-). Catalysed by nucleoside triphosphate diphosphatase: mazG; nucleoside triphosphate pyrophosphatase: Pmu_19290.
* CTP => dCTP. CTP + Formate <=> dCTP + CO2 + H2O (R11636, EC 1.1.98.6). Catalysed by ribonucleoside-triphosphate reductase (formate): nrdD.
* XTP => Xanthosine 5'-phosphate. XTP + H2O <=> Xanthosine 5'-phosphate + Diphosphate (R02720, EC 3.6.1.66). Catalysed by XTP/dITP diphosphohydrolase: Pmu_21120.
* dIDP <=> dITP. ATP + dIDP <=> ADP + dITP (R03530, EC 2.7.4.6). Catalysed by nucleoside-diphosphate kinase: ndk.
* dITP => 2'-Deoxyinosine 5'-phosphate. dITP + H2O <=> 2'-Deoxyinosine 5'-phosphate + Diphosphate (R03531, EC 3.6.1.66). Catalysed by XTP/dITP diphosphohydrolase: Pmu_21120.
* 2'-Deoxyinosine 5'-phosphate => Deoxyinosine. 2'-Deoxyinosine 5'-phosphate + H2O <=> Deoxyinosine + Orthophosphate (R12958, EC 3.1.3.5, 3.1.3.89). Catalysed by 5'/3'-nucleotidase: surE; 5'-deoxynucleotidase: Pmu_08190.
* Deoxyinosine <=> Hypoxanthine. Deoxyinosine + Orthophosphate <=> Hypoxanthine + 2-Deoxy-D-ribose 1-phosphate (R02748, EC 2.4.2.1). Catalysed by purine-nucleoside phosphorylase: deoD.
* IDP <=> ITP. ATP + IDP <=> ADP + ITP (R00722, EC 2.7.4.6). Catalysed by nucleoside-diphosphate kinase: ndk.
* dAMP <=> dADP. ATP + dAMP <=> ADP + dADP (R01547, EC 2.7.4.3). Catalysed by adenylate kinase: adk.
* dAMP => Deoxyadenosine. dAMP + H2O <=> Deoxyadenosine + Orthophosphate (R02088, EC 3.1.3.5, 3.1.3.89). Catalysed by 5'/3'-nucleotidase: surE; 5'-deoxynucleotidase: Pmu_08190.
* Deoxyadenosine <=> Adenine. Deoxyadenosine + Orthophosphate <=> Adenine + 2-Deoxy-D-ribose 1-phosphate (R02557, EC 2.4.2.1). Catalysed by purine-nucleoside phosphorylase: deoD.

Modules complete in this genome
* Adenine ribonucleotide biosynthesis, IMP => ADP,ATP (M00049)
* Guanine ribonucleotide biosynthesis, IMP => GDP,GTP (M00050)
* Pyrimidine ribonucleotide biosynthesis, UMP => UDP/UTP,CDP/CTP (M00052)
* Deoxyribonucleotide biosynthesis, ADP/GDP/CDP/UDP => dATP/dGTP/dCTP/dUTP (M00053)
* Pyrimidine deoxyribonucleotide biosynthesis, UDP => dTTP (M00938)
